Amino sugar and nucleotide sugar metabolism in Turicibacter sanguinis
Subsystem of 154288.73 (emmamglass/ProbioticsAndWomensHealth), a genome-scale metabolic model of Turicibacter sanguinis. It holds 17 reactions and 22 genes.
The model file names no subsystems; reactions are grouped by the subsystem or pathway that their identifiers have in BiGG, VMH, KEGG or MetaCyc, so a group may be only a fragment of its pathway.
Gene identifiers with a prefix, such as abra:BN85314460, appear to be sequence matches in KEGG and can belong to other species.

- Chitobiose + H2O <=> 2 N-Acetyl-beta-D-glucosamine in the cytosol. chitobiose N-acetylglucosaminohydrolase (EC 3.2.1.52), encoded by abra:BN85314460 or ark:D6B99_12610 or aaxa:NCTC10138_00181 or acel:acsn021_26320 or vig:BKP57_05100 or dori:FH5T_15260.
- N-Acetyl-beta-D-glucosamine + Protein N-pros-phosphohistidine <=> N-Acetyl-D-glucosamine 6-phosphate + Protein histidine in the cytosol. Protein-N(pai)-phosphohistidine:sugar N(pai)-phosphotransferase (EC 2.7.1.69), encoded by tsg:HLK68_06360.
- H2O + N-Acetyl-D-glucosamine 6-phosphate <=> Acetate + D-Glucosamine phosphate in the cytosol. N-Acetyl-D-glucosamine-6-phosphate amidohydrolase (EC 3.5.1.25), encoded by tsg:HLK68_06350 or tsg:HLK68_13400.
- H2O + D-Glucosamine phosphate <=> 6-O-phosphonato-beta-D-fructofuranose + NH3 in the cytosol. D-Glucosamine-6-Phosphate Aminohydrolase (Ketol Isomerizing) (EC 3.5.99.6), encoded by tsg:HLK68_00835 or tsg:HLK68_06355.
- D-Glucosamine phosphate <=> D-Glucosamine1-phosphate in the cytosol. Phosphoglucosamine Mutase (EC 5.4.2.10), encoded by tsg:HLK68_05715.
- Acetyl-CoA + D-Glucosamine1-phosphate => CoA + H+ + N-Acetyl-D-glucosamine1-phosphate in the cytosol. Glucosamine-1-Phosphate N-Acetyltransferase (EC 2.3.1.157), encoded by tsg:HLK68_04320.
- N-Acetyl-D-glucosamine1-phosphate + UTP <=> PPi + UDP-N-acetylglucosamine in the cytosol. Udp-N-Acetylglucosamine Diphosphorylase (EC 2.7.7.23), encoded by tsg:HLK68_04320.
- UDP-N-acetylglucosamine => UDP-2-acetamido-2,6-dideoxy-beta-L-arabino-4-hexulose + H2O in the cytosol. Udp-N-Acetylglucosamine Hydro-Lyase (Inverting; Udp-2-Acetamido-2,6-Dideoxy-Beta-L-Arabino-Hexos-4-Ulose-Forming) (EC 4.2.1.115), encoded by gah:GAH_01467.
- UDP-N-acetylglucosamine + Phosphoenolpyruvate => UDP-N-acetylglucosamine enolpyruvate + Phosphate in the cytosol. Phosphoenolpyruvate:Udp-N-Acetyl-D-Glucosamine 1-Carboxyvinyl-Transferase (EC 2.5.1.7), encoded by tsg:HLK68_03625.
- UDP-MurNAc + NADP <=> UDP-N-acetylglucosamine enolpyruvate + NADPH + H+ in the cytosol. UDP-N-acetylmuramate:NADP+ oxidoreductase (EC 1.1.1.158, 1.3.1.98), encoded by tsg:HLK68_13475.
- UDP-MurNAc + NAD <=> NADH + H+ + UDP-N-acetylglucosamine enolpyruvate in the cytosol. UDP-N-acetylmuramate:NADP+ oxidoreductase (EC 1.1.1.158, 1.3.1.98), encoded by tsg:HLK68_13475.
- GLUM + ATP <=> ADP + H+ + D-Glucosamine phosphate in the cytosol. Atp:D-Glucosamine 6-Phosphotransferase (EC 2.7.1.1, 2.7.1.8), encoded by gph:GEMMAAP_10410.
- N-Acetyl-D-glucosamine 6-phosphate <=> N-Acetylmannosamine 6-phosphate in the cytosol. N-Acetyl-D-glucosamine 6-phosphate 2-epimerase (EC 5.1.3.9), encoded by tsg:HLK68_00805.
- N-Acetylmuramate + Protein N-pros-phosphohistidine <=> 2-acetamido-3-O-[(1R)-1-carboxylatoethyl]-2-deoxy-6-O-phosphonato-beta-D-glucopyranose + Protein histidine in the cytosol. Protein-N(pai)-phosphohistidine:sugar N(pai)-phosphotransferase (EC 2.7.1.69), encoded by tsg:HLK68_01095.
- UDP-L-Ara4O + L-Glutamate <=> UDP-L-Ara4N + 2-Oxoglutarate in the cytosol. rxn07474 (EC 2.6.1.87, 2.6.1.92), encoded by dor:Desor_5325.
- 5-acetamido-3,5-dideoxy-D-glycero-beta-D-galacto-non-2-ulopyranosonate <=> N-Acetyl-D-mannosamine + Pyruvate in the cytosol. N-Acetylneuraminate pyruvate-lyase (N-acetyl-D-mannosamine-forming) (EC 4.1.3.3), encoded by tsg:HLK68_00855.
- UDP-L-Ara4FN + H+ + Undecaprenylphosphate <=> Undecaprenyl phosphate alpha-L-Ara4FN + UDP in the cytosol. Udp-4-Deoxy-4-Formamido-L-Arabinose:Undecaprenyl-Phosphate 4-Deoxy-4-Formamido-L-Arabinosyltransferase (EC 2.4.2.-, 2.7.8.30), encoded by mhg:MHY_03960.